One subsystem of Path2Models BMID000000142796, a genome-scale metabolic model of Campylobacter jejuni subsp. jejuni NCTC 11168-BN148: 29 reactions and 15 genes.
The model assigns no subsystems; reactions are grouped by the KEGG pathway of their KEGG reaction, so a group may be only a fragment of its pathway. Arrows are two-way because the pipeline did not curate directions.

- L-argininium(1+) + fumarate(2-) <=> (N(omega)-L-arginino)succinate(1-) in the intracellular. 2-(Nomega-L-arginino)succinate arginine-lyase (fumarate-forming) (EC 4.3.2.1), encoded by BN148_0931c.
- H(+) + diphosphate(3-) + AMP + (N(omega)-L-arginino)succinate(1-) <=> L-citrulline zwitterion + ATP + L-aspartate(1-) in the intracellular. L-Citrulline:L-aspartate ligase (AMP-forming) (EC 6.3.4.5), encoded by BN148_0665c.
- H(+) + L-citrulline zwitterion + phosphate <=> L-ornithinium(1+) + carbamoyl phosphate(2-) in the intracellular. Carbamoyl-phosphate:L-ornithine carbamoyltransferase (EC 2.1.3.3), encoded by BN148_0994c.
- H(+) + L-glutamine zwitterion + ADP + phosphate <=> NH4(+) + ATP + L-glutamate in the intracellular. L-Glutamate:ammonia ligase (ADP-forming) (EC 6.3.1.2), encoded by BN148_0699c.
- 2 H2O + (S)-1-pyrroline-5-carboxylate + NAD(+) <=> H(+) + NADH(2-) + L-glutamate in the intracellular. (S)-1-pyrroline-5-carboxylate:NAD+ oxidoreductase (EC 1.5.1.-, 1.5.1.12), encoded by BN148_1503c.
- 2 H2O + (S)-1-pyrroline-5-carboxylate + NADP(+) <=> H(+) + NADPH + L-glutamate in the intracellular. (S)-1-pyrroline-5-carboxylate:NADP+ oxidoreductase (EC 1.5.1.12), encoded by BN148_1503c.
- 2-oxoglutarate + 4-hydroxy-L-glutamate(1-) <=> L-glutamate + D-4-hydroxy-2-oxoglutarate in the intracellular. L-erythro-4-hydroxyglutamate:2-oxoglutarate aminotransferase (EC 2.6.1.1, 2.6.1.23), encoded by BN148_0762c.
- 4-hydroxy-L-glutamate(1-) + oxaloacetate <=> D-4-hydroxy-2-oxoglutarate + D-aspartate(1-) in the intracellular. D-Aspartate:2-oxoglutarate aminotransferase (EC 2.6.1.21), encoded by BN148_0762c.
- H2O + L-glutamic 5-semialdehyde zwitterion + NAD(+) <=> 2 H(+) + NADH(2-) + L-glutamate in the intracellular. L-Glutamate 5-semialdehyde:NAD+ oxidoreductase (EC 1.5.1.12), encoded by BN148_1503c.
- ATP + L-glutamate <=> L-gamma-glutamyl phosphate(2-) + ADP in the intracellular. ATP:L-glutamate 5-phosphotransferase (EC 2.7.2.11), encoded by BN148_0097.
- H(+) + L-gamma-glutamyl phosphate(2-) + NADPH <=> L-glutamic 5-semialdehyde zwitterion + NADP(+) + phosphate in the intracellular. L-glutamate-5-semialdehyde:NADP+ 5-oxidoreductase (phosphorylating) (EC 1.2.1.41), encoded by BN148_0558c.
- H(+) + N-acetyl-L-gamma-glutamyl phosphate(3-) + NADPH <=> 2-acetamido-5-oxopentanoate + NADP(+) + phosphate in the intracellular. N-acetyl-L-glutamate-5-semialdehyde:NADP+ 5-oxidoreductase (phosphrylating) (EC 1.2.1.38), encoded by BN148_0224.
- 2 H(+) + (S)-1-pyrroline-5-carboxylate + NADPH <=> L-proline + NADP(+) in the intracellular. L-Proline:NADP+ 5-oxidoreductase (EC 1.5.1.2), encoded by BN148_1076 or BN148_1503c.
- H(+) + H(+) + NADPH + 1-pyrroline-3-hydroxy-5-carboxylate <=> NADP(+) + trans-4-hydroxy-L-proline zwitterion in the intracellular. trans-4-Hydroxy-L-proline:NADP+ 5-oxidoreductase (EC 1.5.1.12, 1.5.1.2), encoded by BN148_1076.
- H(+) + H(+) + NADH(2-) + 1-pyrroline-3-hydroxy-5-carboxylate <=> NAD(+) + trans-4-hydroxy-L-proline zwitterion in the intracellular. trans-4-Hydroxy-L-proline:NAD+ 5-oxidoreductase (EC 1.5.1.12, 1.5.1.2), encoded by BN148_1076.
- H(+) + FADH2 + 1-pyrroline-3-hydroxy-5-carboxylate <=> trans-4-hydroxy-L-proline zwitterion + FAD in the intracellular. trans-4-Hydroxy-L-proline:(acceptor) oxidoreductase (EC 1.5.-.-, 1.5.1.12, 1.5.99.8), encoded by BN148_1076.
- H(+) + H(+) + NADH(2-) + (S)-1-pyrroline-5-carboxylate <=> L-proline + NAD(+) in the intracellular. L-Proline:NAD+ 5-oxidoreductase (EC 1.5.1.2, 1.5.99.8), encoded by BN148_1076 or BN148_1503c.
- 2 H2O + NAD(+) + 1-pyrroline-3-hydroxy-5-carboxylate <=> H(+) + NADH(2-) + 4-hydroxy-L-glutamate(1-) in the intracellular. L-1-Pyrroline-3-hydroxy-5-carboxylate:NAD+ oxidoreductase (EC 1.5.1.-, 1.5.1.12), encoded by BN148_1503c.
- 2 H2O + NADP(+) + 1-pyrroline-3-hydroxy-5-carboxylate <=> H(+) + 4-hydroxy-L-glutamate(1-) + NADPH in the intracellular. L-1-Pyrroline-3-hydroxy-5-carboxylate:NADP+ oxidoreductase (EC 1.5.1.12), encoded by BN148_1503c.
- H2O + L-4-hydroxyglutamate semialdehyde + NAD(+) <=> 2 H(+) + NADH(2-) + 4-hydroxy-L-glutamate(1-) in the intracellular. L-erythro-4-Hydroxyglutamate:NAD+ oxidoreductase (EC 1.5.1.12, 1.5.99.8), encoded by BN148_1503c.
- H2O + NAD(+) + L-glutamate <=> H(+) + NADH(2-) + NH4(+) + 2-oxoglutarate in the intracellular. L-glutamate:NAD+ oxidoreductase (deaminating) (EC 1.4.1.2, 1.4.1.3, 1.4.1.4), encoded by BN148_0009 or BN148_0762c.
- H2O + NADP(+) + L-glutamate <=> H(+) + NH4(+) + 2-oxoglutarate + NADPH in the intracellular. L-Glutamate:NADP+ oxidoreductase (deaminating) (EC 1.4.1.13, 1.4.1.2, 1.4.1.3, 1.4.1.4), encoded by BN148_0009 or BN148_0762c.
- 2 H(+) + N-carbamoylputrescinium(1+) + H2O <=> putrescine + CO(2) + NH4(+) in the intracellular. N-Carbamoylputrescine amidohydrolase (EC 3.5.1.53), encoded by BN148_0947c.
- H(+) + L-argininium(1+) <=> CO(2) + agmatinium(2+) in the intracellular. L-arginine carboxy-lyase (agmatine-forming) (EC 4.1.1.19), encoded by BN148_0764c.
- H(+) + carboxyspermidine <=> spermidine(3+) + CO(2) in the intracellular. carboxyspermidine carboxy-lyase (spermidine-forming) (EC 4.1.1.-, 4.1.1.96), encoded by BN148_1515c.
- H(+) + carboxynorspermidine <=> CO(2) + bis(3-azaniumylpropyl)azanium in the intracellular. carboxynorspermidine carboxy-lyase (norspermidine-forming) (EC 4.1.1.-, 4.1.1.96), encoded by BN148_1515c.
- H2O + L-glutamine zwitterion <=> NH4(+) + L-glutamate in the intracellular. L-Glutamine amidohydrolase (EC 1.4.1.13, 1.4.7.1, 3.5.1.2, 3.5.1.38, 4.3.3.6, 6.3.5.4, 6.3.5.5), encoded by BN148_0699c.
- H(+) + AH2 + (S)-1-pyrroline-5-carboxylate <=> L-proline + an oxidized electron acceptor in the intracellular. L-proline:(acceptor) oxidoreductase (EC 1.5.99.8), encoded by BN148_1503c or BN148_1076.
- ATP + N-acetyl-L-glutamate(2-) <=> N-acetyl-L-gamma-glutamyl phosphate(3-) + ADP in the intracellular. ATP:N-acetyl-L-glutamate 5-phosphotransferase (EC 2.7.2.8), encoded by BN148_0226.

Subsystem: Arginine and proline metabolism